Flavonoid biosynthesis in Vitis vinifera
Subsystem of Vitis_vinifera_SEED_model (dengxiao01/model_contorl), a genome-scale metabolic model of Vitis vinifera. It holds 4 reactions and 13 genes.
The model file names no subsystems; reactions are grouped by the subsystem or pathway that their identifiers have in BiGG, VMH, KEGG or MetaCyc, so a group may be only a fragment of its pathway.

1. Malonyl-CoA:4-Coumaroyl-CoA malonyltransferase(cyclizing), EC 2.3.1.74
   3 H+ + 3 Malonyl-CoA + 4-Coumaroyl-CoA -> 4 CoA + 3 CO2 + Isosalipurpol  (cytosol_0)
   Genes: GSVIVT01010582001 or GSVIVT01010574001 or GSVIVT01010554001 or GSVIVT01010561001 or GSVIVT01010556001 or GSVIVT01010581001 or GSVIVT01032968001 or GSVIVT01010580001 or GSVIVT01010589001 or GSVIVT01010565001 or GSVIVT01010572001 or GSVIVT01010585001 or GSVIVT01010590001

2. Malonyl-CoA:4-Coumaroyl-CoA malonyltransferase(cyclizing), EC 2.3.1.74
   3 H+ + 3 Malonyl-CoA + 4-Coumaroyl-CoA -> 4 CoA + 3 CO2 + Isosalipurpol  (nucleus_0)
   Genes: GSVIVT01010582001 or GSVIVT01010574001 or GSVIVT01010554001 or GSVIVT01010561001 or GSVIVT01010556001 or GSVIVT01010581001 or GSVIVT01032968001 or GSVIVT01010580001 or GSVIVT01010589001 or GSVIVT01010565001 or GSVIVT01010572001 or GSVIVT01010585001 or GSVIVT01010590001

3. Malonyl-CoA:4-Coumaroyl-CoA malonyltransferase(cyclizing), EC 2.3.1.74
   3 H+ + 3 Malonyl-CoA + 4-Coumaroyl-CoA -> 4 CoA + 3 CO2 + Isosalipurpol  (endoplasmic_Reticulum_0)
   Genes: GSVIVT01010582001 or GSVIVT01010574001 or GSVIVT01010554001 or GSVIVT01010561001 or GSVIVT01010556001 or GSVIVT01010581001 or GSVIVT01032968001 or GSVIVT01010580001 or GSVIVT01010589001 or GSVIVT01010565001 or GSVIVT01010572001 or GSVIVT01010585001 or GSVIVT01010590001

4. flavonoid,NADPH:oxygen oxidoreductase (3'-hydroxylating), EC 1.14.13.21, 1.14.13.88
   NADPH + O2 + H+ + Naringenin -> H2O + NADP + Eriodictyol  (endoplasmic_Reticulum_0)
   Genes: unknown gene

Genes: GSVIVT01010582001, GSVIVT01010574001, GSVIVT01010554001, GSVIVT01010561001, GSVIVT01010556001, GSVIVT01010581001, GSVIVT01032968001, GSVIVT01010580001, GSVIVT01010589001, GSVIVT01010565001, GSVIVT01010572001, GSVIVT01010585001, GSVIVT01010590001